Valine, leucine and isoleucine degradation in Cellulosilyticum lentocellum
Subsystem of 29360.0 (lanl/friendlyNets), a genome-scale metabolic model of Cellulosilyticum lentocellum. It holds 4 reactions and 2 genes.
The model file names no subsystems; reactions are grouped by the subsystem or pathway that their identifiers have in BiGG, VMH, KEGG or MetaCyc, so a group may be only a fragment of its pathway.

1. Propanoyl-CoA:carbon-dioxide ligase (ADP-forming), EC 6.4.1.3
   Propionyl-CoA + ATP + H2CO3 -> D-methylmalonyl-CoA + ADP + Phosphate + H+  (cytosol)
   Genes: ADZ83979.1

2. L-Isoleucine:2-oxoglutarate aminotransferase, EC 2.6.1.42
   L-Isoleucine + 2-Oxoglutarate <-> 3MOP + L-Glutamate  (cytosol)
   Genes: ADZ84548.1

3. L-Valine:2-oxoglutarate aminotransferase, EC 2.6.1.42, 2.6.1.6
   L-Valine + 2-Oxoglutarate <-> L-Glutamate + 3-Methyl-2-oxobutanoate  (cytosol)
   Genes: ADZ84548.1

4. L-Leucine:2-oxoglutarate aminotransferase, EC 2.6.1.42, 2.6.1.6, 2.6.1.67
   2-Oxoglutarate + L-Leucine <-> 4MOP + L-Glutamate  (cytosol)
   Genes: ADZ84548.1